A KEGG organism pathway
Organism: Stutzerimonas stutzeri 28a24 (Prokaryotes > Bacteria > other Gammaproteobacteria > Stutzerimonas)
Genes are placed on KEGG's reference pathway by orthology. The organism may not use every step.

## Reaction sequence 1
Step 1: L-Glutamate => L-Glutamyl-tRNA(Glu). tRNA(Glu) + L-Glutamate + ATP <=> L-Glutamyl-tRNA(Glu) + Diphosphate + AMP (R05578, EC 6.1.1.17). Catalysed by glutamyl-tRNA synthetase: CH92_07555.
Step 2: L-Glutamyl-tRNA(Glu) => (S)-4-Amino-5-oxopentanoate. L-Glutamyl-tRNA(Glu) + NADPH + H+ <=> (S)-4-Amino-5-oxopentanoate + tRNA(Glu) + NADP+ (R04109, EC 1.2.1.70). Catalysed by glutamyl-tRNA reductase: CH92_16440.
Step 3: (S)-4-Amino-5-oxopentanoate => 5-Aminolevulinate. 5-Aminolevulinate <=> (S)-4-Amino-5-oxopentanoate (R02272, EC 5.4.3.8). Catalysed by glutamate-1-semialdehyde 2,1-aminomutase: CH92_18660.
Step 4: 5-Aminolevulinate => Porphobilinogen. 2 5-Aminolevulinate <=> Porphobilinogen + 2 H2O (R00036, EC 4.2.1.24). Catalysed by porphobilinogen synthase: CH92_02415.
Step 5: Porphobilinogen => Hydroxymethylbilane. 4 Porphobilinogen + H2O <=> Hydroxymethylbilane + 4 Ammonia (R00084, EC 2.5.1.61). Catalysed by hydroxymethylbilane synthase: CH92_02340.
Step 6: Hydroxymethylbilane => Uroporphyrinogen III. Hydroxymethylbilane <=> Uroporphyrinogen III + H2O (R03165, EC 4.2.1.75). Catalysed by uroporphyrinogen-III synthase: CH92_02345.
Step 7: Uroporphyrinogen III => Coproporphyrinogen III. Uroporphyrinogen III <=> Coproporphyrinogen III + 4 CO2 (R03197, EC 4.1.1.37). Catalysed by uroporphyrinogen decarboxylase: hemE (CH92_02535).
Step 8: Coproporphyrinogen III => Protoporphyrinogen IX. Coproporphyrinogen III + Oxygen <=> Protoporphyrinogen IX + 2 CO2 + 2 H2O (R03220, EC 1.3.3.3). Catalysed by coproporphyrinogen III oxidase: CH92_00175. Alternatively: Coproporphyrinogen III + 2 S-Adenosyl-L-methionine <=> Protoporphyrinogen IX + 2 CO2 + 2 L-Methionine + 2 5'-Deoxyadenosine (R06895, EC 1.3.98.3). Catalysed by oxygen-independent coproporphyrinogen III oxidase: CH92_08575, CH92_11205.
Step 9: Protoporphyrinogen IX => Protoporphyrin. Protoporphyrinogen IX + 3 Acceptor <=> Protoporphyrin + 3 Reduced acceptor (R12605, EC 1.3.99.-). Catalysed by protoporphyrinogen IX oxidase: CH92_02930, CH92_08690.
Step 10: Protoporphyrin => Heme. Protoporphyrin + Fe2+ <=> Heme + 2 H+ (R00310, EC 4.98.1.1). Catalysed by protoporphyrin/coproporphyrin ferrochelatase: CH92_10915.

## Reaction sequence 2
Step 1: Cob(II)yrinate a,c diamide => Adenosyl cobyrinate a,c diamide. 2 ATP + 2 Cob(II)yrinate a,c diamide + [Reduced NADPH---hemoprotein reductase] <=> 2 Triphosphate + 2 Adenosyl cobyrinate a,c diamide + [Oxidized NADPH---hemoprotein reductase] (R12184, EC 2.5.1.17). Catalysed by cob(I)alamin adenosyltransferase: CH92_16315; cob(I)alamin adenosyltransferase: CH92_07705.
Step 2: Adenosyl cobyrinate a,c diamide => Adenosyl cobyrinate hexaamide. Adenosyl cobyrinate a,c diamide + 4 L-Glutamine + 4 ATP + 4 H2O <=> Adenosyl cobyrinate hexaamide + 4 L-Glutamate + 4 Orthophosphate + 4 ADP (R05225, EC 6.3.5.10). Catalysed by adenosylcobyric acid synthase: CH92_07730.
Step 3: Adenosyl cobyrinate hexaamide => Adenosyl cobinamide. ATP + Adenosyl cobyrinate hexaamide + (R)-1-Aminopropan-2-ol <=> ADP + Orthophosphate + Adenosyl cobinamide (R07302, EC 6.3.1.10). Catalysed by cobalamin biosynthesis protein CobC: CH92_07725; adenosylcobinamide-phosphate synthase: CH92_07720.
Step 4: Adenosyl cobinamide => Adenosyl cobinamide phosphate. Adenosyl cobinamide + ATP <=> Adenosyl cobinamide phosphate + ADP (R05221, EC 2.7.1.156). Catalysed by adenosylcobinamide kinase / adenosylcobinamide-phosphate guanylyltransferase: CH92_07735. Alternatively: Adenosyl cobinamide + GTP <=> Adenosyl cobinamide phosphate + GDP (R06558, EC 2.7.1.156). Catalysed by adenosylcobinamide kinase / adenosylcobinamide-phosphate guanylyltransferase: CH92_07735.
- Alternative to steps 3-4: Adenosyl cobyrinate hexaamide => Adenosyl cobinamide phosphate. Adenosyl cobyrinate hexaamide + D-1-Aminopropan-2-ol O-phosphate + ATP <=> Adenosyl cobinamide phosphate + ADP + Orthophosphate (R06529, EC 6.3.1.10). Catalysed by cobalamin biosynthesis protein CobC: CH92_07725; adenosylcobinamide-phosphate synthase: CH92_07720.
Step 5: Adenosyl cobinamide phosphate => Adenosine-GDP-cobinamide. Adenosyl cobinamide phosphate + GTP <=> Adenosine-GDP-cobinamide + Diphosphate (R05222, EC 2.7.7.62). Catalysed by adenosylcobinamide kinase / adenosylcobinamide-phosphate guanylyltransferase: CH92_07735.
Step 6: New starting compound: Dimethylbenzimidazole => N1-(5-Phospho-alpha-D-ribosyl)-5,6-dimethylbenzimidazole. Nicotinate D-ribonucleotide + Dimethylbenzimidazole <=> Nicotinate + N1-(5-Phospho-alpha-D-ribosyl)-5,6-dimethylbenzimidazole + H+ (R04148, EC 2.4.2.21). Catalysed by nicotinate-nucleotide--dimethylbenzimidazole phosphoribosyltransferase: CH92_07740.
Step 7: N1-(5-Phospho-alpha-D-ribosyl)-5,6-dimethylbenzimidazole => alpha-Ribazole. N1-(5-Phospho-alpha-D-ribosyl)-5,6-dimethylbenzimidazole + H2O <=> alpha-Ribazole + Orthophosphate (R04594, EC 3.1.3.73). Catalysed by alpha-ribazole phosphatase: CH92_07745.
Step 8: Adenosine-GDP-cobinamide + alpha-Ribazole => Cobamide coenzyme. Cobamide coenzyme + GMP <=> Adenosine-GDP-cobinamide + alpha-Ribazole (R05223, EC 2.7.8.26). Catalysed by adenosylcobinamide-GDP ribazoletransferase: CH92_07750.

## Reaction sequence 3
Step 1: L-Glutamyl-tRNA(Glu) => (S)-4-Amino-5-oxopentanoate. Reaction R04109 (CH92_16440), as in step 2 of reaction sequence 1.
Step 2: (S)-4-Amino-5-oxopentanoate => 5-Aminolevulinate. Reaction R02272 (CH92_18660), as in step 3 of reaction sequence 1.
Step 3: 5-Aminolevulinate => Porphobilinogen. Reaction R00036 (CH92_02415), as in step 4 of reaction sequence 1.
Step 4: Porphobilinogen => Hydroxymethylbilane. Reaction R00084 (CH92_02340), as in step 5 of reaction sequence 1.
Step 5: Hydroxymethylbilane => Uroporphyrinogen III. Reaction R03165 (CH92_02345), as in step 6 of reaction sequence 1.
Step 6: Uroporphyrinogen III => Precorrin 2. 2 S-Adenosyl-L-methionine + Uroporphyrinogen III <=> 2 S-Adenosyl-L-homocysteine + Precorrin 2 (R03194, EC 2.1.1.107). Catalysed by uroporphyrin-III C-methyltransferase / precorrin-2 dehydrogenase / sirohydrochlorin ferrochelatase: CH92_09250; uroporphyrin-III C-methyltransferase: CH92_13165; uroporphyrin-III C-methyltransferase: CH92_02350.
Step 7: Precorrin 2 => Sirohydrochlorin. Precorrin 2 + NAD+ <=> Sirohydrochlorin + NADH + H+ (R03947, EC 1.3.1.76). Catalysed by uroporphyrin-III C-methyltransferase / precorrin-2 dehydrogenase / sirohydrochlorin ferrochelatase: CH92_09250.
Step 8: Sirohydrochlorin => Siroheme. Siroheme + 2 H+ <=> Fe2+ + Sirohydrochlorin (R02864, EC 4.99.1.4). Catalysed by uroporphyrin-III C-methyltransferase / precorrin-2 dehydrogenase / sirohydrochlorin ferrochelatase: CH92_09250.

## Further reactions
- Cobyrinate => Cob(II)yrinate a,c diamide. Cobyrinate + 2 L-Glutamine + 2 ATP + 2 H2O <=> Cob(II)yrinate a,c diamide + 2 L-Glutamate + 2 ADP + 2 Orthophosphate (R05815, EC 6.3.5.11). Catalysed by cobyrinic acid a,c-diamide synthase: CH92_07710.
- Hydrogenobyrinate => Hydrogenobyrinate a,c diamide. Hydrogenobyrinate + 2 L-Glutamine + 2 ATP + 2 H2O <=> Hydrogenobyrinate a,c diamide + 2 Orthophosphate + 2 L-Glutamate + 2 ADP (R05224, EC 6.3.5.9). Catalysed by cobyrinic acid a,c-diamide synthase: CH92_07710.
- Coproporphyrin III => Fe-coproporphyrin III. Fe-coproporphyrin III + 2 H+ <=> Coproporphyrin III + Fe2+ (R11329, EC 4.99.1.9). Catalysed by protoporphyrin/coproporphyrin ferrochelatase: CH92_10915.
- Cob(I)yrinate a,c diamide => Adenosyl cobyrinate a,c diamide. Cob(I)yrinate a,c diamide + ATP <=> Adenosyl cobyrinate a,c diamide + Triphosphate (R05220, EC 2.5.1.17). Catalysed by cob(I)alamin adenosyltransferase: CH92_16315; cob(I)alamin adenosyltransferase: CH92_07705.
- Uroporphyrinogen I => Coproporphyrinogen I. Uroporphyrinogen I <=> Coproporphyrinogen I + 4 CO2 (R04972, EC 4.1.1.37). Catalysed by uroporphyrinogen decarboxylase: hemE.
- Fe2+ => Fe3+. Oxygen + 4 Fe2+ + 4 H+ <=> 4 Fe3+ + 2 H2O (R00078, EC 1.16.3.1). Catalysed by bacterioferritin: CH92_15260, CH92_16845, CH92_17730.
- Heme => Heme O. Heme + H2O + trans,trans-Farnesyl diphosphate <=> Heme O + Diphosphate (R07411, EC 2.5.1.141). Catalysed by heme o synthase: CH92_00550.
- Heme O => Heme A. Heme O + H2O + 2 Acceptor <=> Heme A + 2 Reduced acceptor (R07412, EC 1.17.99.9). Catalysed by heme a synthase: CH92_00545.
- Heme => Biliverdin-IX-delta + Fe2+. Heme + 3 Reduced acceptor + 3 Oxygen <=> Biliverdin-IX-delta + CO + Fe2+ + 3 Acceptor + 3 H2O (R11816, EC 1.14.99.58). Catalysed by heme oxygenase (biliverdin-IX-beta and delta-forming): CH92_16265.
- Heme => Biliverdin-IX-beta + Fe2+. Heme + 3 Reduced acceptor + 3 Oxygen <=> Biliverdin-IX-beta + CO + Fe2+ + 3 Acceptor + 3 H2O (R11817, EC 1.14.99.58). Catalysed by heme oxygenase (biliverdin-IX-beta and delta-forming): CH92_16265.
- Cob(I)alamin => Cobamide coenzyme. ATP + Cob(I)alamin <=> Triphosphate + Cobamide coenzyme (R01492, EC 2.5.1.17). Catalysed by cob(I)alamin adenosyltransferase: CH92_16315; cob(I)alamin adenosyltransferase: CH92_07705.
- Cobinamide => Adenosyl cobinamide. ATP + Cobinamide <=> Triphosphate + Adenosyl cobinamide (R07268, EC 2.5.1.17). Catalysed by cob(I)alamin adenosyltransferase: CH92_16315; cob(I)alamin adenosyltransferase: CH92_07705.

## Compounds on the reference map, across all species
L-Glutamate; Heme; Glycine; L-Threonine; Cobamide coenzyme; 5-Aminolevulinate; Bilirubin; Biliverdin; Cytochrome c; Cob(II)alamin; Siroheme; Cob(I)alamin; Porphobilinogen; Aquacob(III)alamin; Hydroxymethylbilane; Uroporphyrinogen III; Protoporphyrinogen IX; Hemoglobin; Chlorophyllide; Protoporphyrin; Precorrin 2; Uroporphyrin III; 4,5-Dioxopentanoate; Cyanocobalamin; Protochlorophyllide; L-Glutamyl-tRNA(Glu); Transferrin[Fe(II)]2; Dimethylbenzimidazole; Transferrin[Fe(III)]2; (R)-1-Aminopropan-2-ol; Coproporphyrinogen III; Aminoimidazole ribotide; Magnesium protoporphyrin; (S)-4-Amino-5-oxopentanoate; D-1-Aminopropan-2-ol O-phosphate; Magnesium protoporphyrin monomethyl ester; N1-(5-Phospho-alpha-D-ribosyl)-5,6-dimethylbenzimidazole; Chlorophyll a; Chlorophyll b; Uroporphyrinogen I; Uroporphyrin I; Coproporphyrinogen I; Coproporphyrin I; Coproporphyrin III; Precorrin 3A; Cobyrinate; Cobinamide; alpha-Ribazole; Coenzyme F430; Sirohydrochlorin; Apoferritin; Apotransferrin; Oxyhemoglobin; Myoglobin; Cytochrome a; Catalase; Peroxidase; (3Z)-Phycocyanobilin; Bilirubin beta-diglucuronide; L-Urobilinogen; I-Urobilinogen; D-Urobilinogen; L-Urobilin; Urobilin; D-Urobilin; Pheophytin a; Bacteriopheophytin; (3Z)-Phycoerythrobilin; (3Z)-Phytochromobilin; Precorrin 6Y; Precorrin 6X; Hydrogenobyrinate; Precorrin 3B; Precorrin 4; Precorrin 8X; Precorrin 5; Hydrogenobyrinate a,c diamide; Cob(II)yrinate a,c diamide; Cob(I)yrinate a,c diamide; Adenosyl cobyrinate a,c diamide; Adenosyl cobyrinate hexaamide; Adenosyl cobinamide; Adenosyl cobinamide phosphate; Adenosine-GDP-cobinamide; Bacteriochlorophyll a; Bacteriochlorophyll b; Cobalt-sirohydrochlorin; Cobalt-precorrin 4; Cobalt-precorrin 6; Cobalt-dihydro-precorrin 6; Cobalt-precorrin 8; 15,16-Dihydrobiliverdin; 13(1)-Hydroxy-magnesium-protoporphyrin IX 13-monomethyl ester; 13(1)-Oxo-magnesium-protoporphyrin IX 13-monomethyl ester; Divinylprotochlorophyllide; Divinyl chlorophyllide a; Divinylchlorophyll a; Zn-Bacteriochlorophyll a; L-Threonine O-3-phosphate; Fe2+; Fe3+; Heme A; Heme O; Cobalt-precorrin 5A; Cobalt-precorrin 5B; Cobalt-precorrin 7; 7(1)-Hydroxychlorophyllide a; Chlorophyllide b; Cobalt-factor III; Pheophorbide a; Red chlorophyll catabolite; Pyropheophorbide a; Primary fluorescent chlorophyll catabolite; 7(1)-Hydroxychlorophyll a; 3-Vinylbacteriochlorophyllide a; 3-Hydroxyethylbacteriochlorophyllide a; 3-Hydroxyethylchlorophyllide a; Bacteriochlorophyllide a; Bacteriochlorophyllide b; 8-Ethyl-12-methyl-3-vinylbacteriochlorophyllide d; Bacteriochlorophyllide d; Bacteriochlorophyllide c; Bacteriochlorophyll d; Bacteriochlorophyll c; Ferritin; 5-Oxo-delta-bilirubin; Geranylgeranyl bacteriochlorophyllide a; Fe-coproporphyrin III; 8,12-Diethyl-3-vinylbacteriochlorophyllide d; 12-Ethyl-8-propyl-3-vinylbacteriochlorophyllide d; 12-Ethyl-8-isobutyl-3-vinylbacteriochlorophyllide d; 8-Ethyl-12-methylbacteriochlorophyllide d; 8,12-Diethylbacteriochlorophyllide d; 12-Ethyl-8-propylbacteriochlorophyllide d; 12-Ethyl-8-isobutylbacteriochlorophyllide d; Geranylgeranyl bacteriochlorophyllide b; Nickel-sirohydrochlorin; Nickel-sirohydrochlorin a,c-diamide; 15,17(3)-Seco-F430-17(3)-acid; Bacteriochlorophyllide e; Biliverdin-IX-delta; Biliverdin-IX-beta; 5-Hydroxybenzimidazole; 12,18-Didecarboxysiroheme; Dihydro-heme d1; Heme d1; 5-Methoxybenzimidazole; 5-Methoxy-6-methylbenzimidazole

Name of this pathway: Porphyrin metabolism - Stutzerimonas stutzeri 28a24
KEGG pathway pstt00860
Class: Metabolism > Metabolism of cofactors and vitamins

Porphyrins are a group of chemical compounds with the backbone ring structure consisting of four linked pyrrole units. Metal complexes of porphyrins, as well as those of corrinoids with the one-carbon shorter ring structure, play important biological roles. They include iron-containing heme, magnesium-containing chlorophyll, nickel-containing coenzyme F430 and cobalt-containing cobamide (such as vitamin B12 coenzyme) as shown in this map.

## Modules complete in this genome
- Heme biosynthesis, plants and bacteria, glutamate => heme (M00121)
- Cobalamin biosynthesis, cobyrinate a,c-diamide => cobalamin (M00122)
- Siroheme biosynthesis, glutamyl-tRNA => siroheme (M00846)

## Related pathways
- Purine metabolism; Alanine, aspartate and glutamate metabolism; Glycine, serine and threonine metabolism; Riboflavin metabolism
